blankName (saracardoso/Metabolic_Models): Heme degradation
Organism: Homo sapiens
3 reactions and 3 genes.

- 5 H+ + heme + 3 NADPH + 3 O2 => biliverdin + CO + Fe2+ + 3 H2O + 3 NADP+ in the cytosol. Heme Oxygenase 1 (EC 1.14.99.3), encoded by HMOX1 or HMOX2. PMID 16356137. MetaNetX MNXR100681.
- bilirubin-monoglucuronoside + UDP-glucuronate => bilirubin-bisglucuronoside + UDP in the endoplasmic reticulum. Bilirubin Di-Glucuronide Production, encoded by UGT1A8. PMID 6806320, 19880533. Closed in the default model.
- bilirubin + UDP-glucuronate => bilirubin-monoglucuronoside + UDP in the cytosol. UDP-Glucuronosyltransferase 1-10 Precursor, Cytosol, no gene assigned. PMID 21749716. Closed in the default model.